A KEGG organism pathway
Organism: Xanthomonas campestris pv. raphani (Prokaryotes > Bacteria > other Gammaproteobacteria > Xanthomonas)
The steps and any description are KEGG's general ones. This genome's genes are matched to them by orthology.

[Reaction sequence 1]
(1) Sulfate <=> Adenylyl sulfate. ATP + Sulfate <=> Diphosphate + Adenylyl sulfate (R00529, EC 2.7.7.4). Catalysed by bifunctional enzyme CysN/CysC: raxQ (XCR_3510); sulfate adenylyltransferase subunit 2: raxP (XCR_3511).
(2) Adenylyl sulfate => 3'-Phosphoadenylyl sulfate. ATP + Adenylyl sulfate <=> ADP + 3'-Phosphoadenylyl sulfate (R00509, EC 2.7.1.25). Catalysed by bifunctional enzyme CysN/CysC: raxQ.
(3) 3'-Phosphoadenylyl sulfate => Sulfite. Thioredoxin + 3'-Phosphoadenylyl sulfate <=> Thioredoxin disulfide + Sulfite + Adenosine 3',5'-bisphosphate (R02021, EC 1.8.4.8). Catalysed by phosphoadenosine phosphosulfate reductase: cysH (XCR_3514).
(4) Sulfite <=> Hydrogen sulfide. Hydrogen sulfide + 3 NADP+ + 3 H2O <=> Sulfite + 3 NADPH + 3 H+ (R00858, EC 1.8.1.2). Catalysed by sulfite reductase (NADPH) flavoprotein alpha-component: XCR_0317, XCR_3512, XCR_3146; sulfite reductase (NADPH) hemoprotein beta-component: cysI (XCR_3513).

[Further reactions]
* 3-(Methylthio)propanoyl-CoA => 3-(Methylthio)acryloyl-CoA. 3-(Methylthio)propanoyl-CoA + Acceptor <=> 3-(Methylthio)acryloyl-CoA + Reduced acceptor (R11130, EC 1.3.99.41). Catalysed by 3-(methylsulfanyl)propanoyl-CoA dehydrogenase: XCR_2745.
* O-Acetyl-L-serine + Hydrogen sulfide => L-Cysteine. O-Acetyl-L-serine + Hydrogen sulfide <=> L-Cysteine + Acetate (R00897, EC 2.5.1.47). Catalysed by cysteine synthase: XCR_0729, cysK (XCR_3523).
* 3'-Phosphoadenylyl sulfate => Adenylyl sulfate. 3'-Phosphoadenylyl sulfate + H2O <=> Adenylyl sulfate + Orthophosphate (R00508, EC 3.1.3.7). Catalysed by 3'(2'), 5'-bisphosphate nucleotidase: cysQ (XCR_3261).
* O-Succinyl-L-homoserine + Hydrogen sulfide => Succinate + L-Homocysteine. O-Succinyl-L-homoserine + Hydrogen sulfide <=> L-Homocysteine + Succinate (R01288, EC 2.5.1.48). Catalysed by cystathionine gamma-synthase: metB (XCR_3233).
* Thiosulfate => Sulfite. Thiosulfate + Cyanide ion <=> Sulfite + Thiocyanate (R01931, EC 2.8.1.1). Catalysed by thiosulfate/3-mercaptopyruvate sulfurtransferase: XCR_1811.
* L-Homoserine => O-Succinyl-L-homoserine. Succinyl-CoA + L-Homoserine <=> CoA + O-Succinyl-L-homoserine (R01777, EC 2.3.1.46). Catalysed by homoserine O-acetyltransferase/O-succinyltransferase: metX (XCR_2497), XCR_3234.
* Alkanesulfonate => Sulfite. Alkanesulfonate + Reduced FMN + Oxygen <=> Aldehyde + FMN + Sulfite + H2O (R07210, EC 1.14.14.5). Catalysed by FMN reductase: XCR_4192.
* Methanesulfonic acid => Sulfite. Methanesulfonic acid + Reduced FMN + Oxygen <=> FMN + Sulfite + H2O + Formaldehyde (R10206, EC 1.14.14.34, 1.14.14.5). Catalysed by FMN reductase: XCR_4192.

[Other genes on the map]
* XCR_1134: ABC transporter sulfate binding protein [K23163]
* cysT (XCR_1135): sulfate ABC transporter, permease protein CysT [K02046]
* cysW (XCR_1136): sulfate ABC transporter, permease protein CysW [K02047]
* XCR_1137: sulfate-thiosulfate import ATP-binding protein CysA [K02045; EC 7.3.2.3]
* XCR_0954: ABC transporter substrate binding protein [K15553]
* XCR_0952: permease [K15554]
* XCR_0953: ABC transporter ATP-binding component [K15555; EC 7.6.2.14]

This pathway is Sulfur metabolism - Xanthomonas campestris pv. raphani.
KEGG pathway xcp00920
Class: Metabolism > Energy metabolism

[Modules complete in this genome]
* Assimilatory sulfate reduction, sulfate => H2S (M00176)
